One subsystem of 76123.5 (emmamglass/PATHGENN), a genome-scale metabolic model of Hoylesella enoeca: 3 reactions and 2 genes.
The model file names no subsystems; reactions are grouped by the subsystem or pathway that their identifiers have in BiGG, VMH, KEGG or MetaCyc, so a group may be only a fragment of its pathway.
The model names genes by KEGG entries, such as peo:AS203_01405. These are probably homologs, not this organism's own genes.

1. Biotin:CoA ligase (AMP-forming), EC 6.2.1.11, 6.3.4.10, 6.3.4.11
   BIOT + ATP => Biotinyl-5-AMP + PPi  (cytosol)
   Genes: peo:AS203_01405

2. Biotinyl-5'-AMP:apo-[carboxylase] ligase (AMP-forming), EC 6.3.4.10, 6.3.4.11, 6.3.4.15
   Apo-[carboxylase] + Biotinyl-5-AMP <=> Holo-[carboxylase] + AMP + 2 H+  (cytosol)
   Genes: peo:AS203_01405

3. 6-Carboxyhexanoyl-Coa:L-Alanine C-Carboxyhexanoyltransferase (Decarboxylating), EC 2.3.1.47
   Pimeloyl-CoA + L-Alanine + H+ <=> 8-Amino-7-oxononanoate + CoA + CO2  (cytosol)
   Genes: peo:AS203_08565

Genes: peo:AS203_01405, peo:AS203_08565

Subsystem: Biotin metabolism